EMBL GEMs Trueperella pyogenes 331 TPYO: Nitrogen metabolism
Organism: Trueperella pyogenes 331 TPYO
3 reactions and 2 genes.
The model file names no subsystems; reactions are grouped by the subsystem or pathway that their identifiers have in BiGG, VMH, KEGG or MetaCyc, so a group may be only a fragment of its pathway.

reaction | equation | compartment | EC | gene rule | PMID
ALLTN: Allantoinase | Allantoin + H2O → Allantoate + H+ | cytosol | 3.5.2.5 | WP_048711305.1 | -
CBMKr: Carbamate kinase | ATP + CO2 + Ammonium ⇌ ADP + Carbamoyl phosphate + 2 H+ | cytosol | 2.7.2.2 | WP_009409099.1 | -
UGLYCH: Ureidoglycolate hydrolase | 2 H+ + H2O + (-)-Ureidoglycolate → CO2 + Glyoxylate + 2 Ammonium | cytosol | 3.5.3.19 | - | -